# De Novo Triacylglycerol Biosynthesis TG(16:0/22:5(4Z,7Z,10Z,13Z,16Z)/22:6(4Z,7Z,10Z,13Z,16Z,19Z)) (SMP0065459, PW066469)

Organism: Mus musculus
Category: Metabolic

## Description
A triglyceride (TG, triacylglycerol, TAG, or triacylglyceride) is an ester derived from glycerol and three fatty acids. Triglycerides are the main constituents of body fat in humans and other animals, as well as vegetable fat. They are also present in the blood to enable the bidirectional transference of adipose fat and blood glucose from the liver, and are a major component of human skin oils (Wikipedia). De novo biosynthesis of triglycerides is also known as the phosphatidic acid pathway, and it is mainly associated with the liver and adipose tissue. All membrane-localized enzymes are coloured dark green in the image. First, dihydroxyacetone phosphate (or glycerone phosphate) from glycolysis is used by the cytosolic enzyme glycerol-3-phosphate dehydrogenase [NAD(+)] to synthesize sn-glycerol 3-phosphate. Second, the mitochondrial outer membrane enzyme glycerol-3-phosphate acyltransferase esterifies an acyl-group to the sn-1 position of sn-glycerol 3-phosphate to form 1-acyl-sn-glycerol 3-phosphate (lysophosphatidic acid or LPA). The next three steps are localized to the endoplasmic reticulum membrane. The enzyme 1-acyl-sn-glycerol-3-phosphate acyltransferase converts LPA into phosphatidic acid (1,2-diacyl-sn-glycerol 3-phosphate) by esterifying an acyl-group to the sn-2 position of the glycerol backbone. Next, magnesium-dependent phosphatidate phosphatase catalyzes the conversion of phosphatidic acid into diacylglycerol. Last, the enzyme diacylglycerol O-acyltransferase synthesizes triacylglycerol from diacylglycerol and a fatty acyl-CoA.

## Proteins
Diacylglycerol O-acyltransferase 1 (Dgat1, Q9Z2A7); Glycerol-3-phosphate acyltransferase 1, mitochondrial (Gpam, Q61586); Phosphatidate phosphatase LPIN1 (Lpin1, Q91ZP3); 1-acyl-sn-glycerol-3-phosphate acyltransferase beta (Agpat2, Q8K3K7); Glycerol-3-phosphate dehydrogenase [NAD(+)], cytoplasmic (Gpd1, P13707)

## Metabolites
Coenzyme A; DG(16:0/22:5(4Z,7Z,10Z,13Z,16Z)/0:0); Dihydroxyacetone phosphate; Docosahexaenoyl-CoA; Glycerol 3-phosphate; Hydrogen Ion; LPA(16:0/0:0); NAD; NADH; Osbondoyl-CoA; PA(16:0/22:5(4Z,7Z,10Z,13Z,16Z)); Palmityl-CoA; Phosphate; TG(16:0/22:5(4Z,7Z,10Z,13Z,16Z)/22:6(4Z,7Z,10Z,13Z,16Z,19Z)); Water

## Steps
1. NADH + Dihydroxyacetone phosphate + Hydrogen Ion => NAD + Glycerol 3-phosphate; enzyme: Glycerol-3-phosphate dehydrogenase [NAD(+)], cytoplasmic (Gpd1)
2. Palmityl-CoA + Glycerol 3-phosphate => Coenzyme A + LPA(16:0/0:0); enzyme: Glycerol-3-phosphate acyltransferase 1, mitochondrial (Gpam)
3. Transport: LPA(16:0/0:0) [Mitochondrial Outer Membrane] => LPA(16:0/0:0) [Endoplasmic Reticulum Membrane]
4. Osbondoyl-CoA + LPA(16:0/0:0) => Coenzyme A + PA(16:0/22:5(4Z,7Z,10Z,13Z,16Z)); enzyme: 1-acyl-sn-glycerol-3-phosphate acyltransferase beta (Agpat2)
5. Water + PA(16:0/22:5(4Z,7Z,10Z,13Z,16Z)) => DG(16:0/22:5(4Z,7Z,10Z,13Z,16Z)/0:0) + Phosphate; enzyme: Phosphatidate phosphatase LPIN1 (Lpin1)
6. Docosahexaenoyl-CoA + DG(16:0/22:5(4Z,7Z,10Z,13Z,16Z)/0:0) => Coenzyme A + TG(16:0/22:5(4Z,7Z,10Z,13Z,16Z)/22:6(4Z,7Z,10Z,13Z,16Z,19Z)); enzyme: Diacylglycerol O-acyltransferase 1 (Dgat1)

## Linked pathways
Glycolysis via Dihydroxyacetone phosphate